One subsystem of Agrobacterium tumefaciens str. C58 SEED model (migp11/consistency-analysis), a genome-scale metabolic model of Agrobacterium fabrum str. C58: 4 reactions and 6 genes.

- NADP + L-Idonate <-> NADPH + H+ + 5-Dehydrogluconate in the cytosol. L-Idonate:NADP oxidoreductase (EC 1.1.1.128), encoded by (peg.1815) or (peg.3551).
- NAD + L-Idonate <-> NADH + H+ + 5-Dehydrogluconate in the cytosol. L-Idonate:NAD oxidoreductase (EC 1.1.1.264), encoded by (peg.1815) or (peg.3551).
- NADP + GLCN <-> NADPH + H+ + 5-Dehydrogluconate in the cytosol. D-Gluconate:NADP+ 5-oxidoreductase (EC 1.1.1.69), encoded by (peg.1814) or (peg.3550).
- ATP + GLCN <-> ADP + 6-Phospho-D-gluconate in the cytosol. ATP:D-Gluconate 6-phosphotransferase (EC 2.7.1.12), encoded by (peg.3318) or (peg.960).

Genes: peg.1815, peg.3551, peg.1814, peg.3550, peg.3318, peg.960

Subsystem: D-gluconate and ketogluconates metabolism